ROS detoxification in Enterococcus faecalis TX0309B
Subsystem of AGORA2 Enterococcus faecalis TX0309B, a genome-scale metabolic model of Enterococcus faecalis TX0309B, version 2.01. It holds 3 reactions and 8 genes.

reaction | equation | compartment | EC | gene rule | PMID
Superoxide Dismutase | 2 H+ + 2 superoxide => Hydrogen peroxide + O2 | cytosol | 1.15.1.1 | HMPREF9507_RS11100 or WP_002387688.1 | -
hydrogen peroxide reductase (thioredoxin) | Hydrogen peroxide + Reduced thioredoxin => 2 H2O + Oxidized thioredoxin | cytosol | 1.11.1.7 | HMPREF9507_RS07190 or WP_002379308.1 or WP_002361283.1 or WP_002330914.1 | -
Hydrogen-Peroxide:Hydrogen-Peroxide Oxidoreductase Ec:1.11.1.6 | 2 Hydrogen peroxide => 2 H2O + O2 | cytosol | 1.11.1.6 | (HMPREF9507_RS06260 or WP_002379460.1) or (WP_002379460.1 or HMPREF9507_RS06260) | -

Genes: HMPREF9507_RS11100, WP_002387688.1, HMPREF9507_RS07190, WP_002379308.1, WP_002361283.1, WP_002330914.1, HMPREF9507_RS06260, WP_002379460.1